One subsystem of Model Exported from COBRA Toolbox (yms-xjtu/gsmmv1), a genome-scale metabolic model of an organism or community that the file does not name: 18 reactions and 18 genes.

1. Phosphoenolpyruvate:D-erythrose-4-phosphate C-(1-carboxyvinyl)transferase (phosphate hydrolysing, 2-carboxy-2-oxoethyl-forming), EC 2.5.1.54
   H2O + Phosphoenolpyruvate + D-Erythrose4-phosphate -> Phosphate + DAHP  (cytosol)
   Genes: TX73_RS10225 or TX73_RS00140
   KEGG R01826

2. 2-Dehydro-3-deoxy-D-arabino-heptonate 7-phosphate phosphate-lyase (cyclyzing), EC 4.2.3.4
   DAHP -> Phosphate + 5-Dehydroquinate  (cytosol)
   Genes: TX73_RS02610 or TX73_RS20995
   KEGG R03083

3. 3-Dehydroquinate hydro-lyase, EC 4.2.1.10
   5-Dehydroquinate -> H2O + 3-Dehydroshikimate  (cytosol)
   Genes: TX73_RS12605
   KEGG R03084

4. Shikimate:NADP+ 3-oxidoreductase, EC 1.1.1.25
   NADP + Shikimate <-> NADPH + H+ + 3-Dehydroshikimate  (cytosol)
   Genes: TX73_RS22410
   KEGG R02413

5. ATP:shikimate 3-phosphotransferase, EC 2.7.1.71
   ATP + Shikimate -> ADP + H+ + 3-phosphoshikimate  (cytosol)
   Genes: TX73_RS02615
   KEGG R02412

6. Phosphoenolpyruvate:3-phosphoshikimate 5-O-(1-carboxyvinyl)-transferase, EC 2.5.1.19
   Phosphoenolpyruvate + 3-phosphoshikimate <-> Phosphate + 5-O--1-Carboxyvinyl-3-phosphoshikimate  (cytosol)
   Genes: TX73_RS23040 or TX73_RS00320
   KEGG R03460

7. 5-O-(1-Carboxyvinyl)-3-phosphoshikimate phosphate-lyase (chorismate-forming), EC 4.2.3.5
   5-O--1-Carboxyvinyl-3-phosphoshikimate -> Phosphate + Chorismate  (cytosol)
   Genes: TX73_RS06170
   KEGG R01714

8. chorismate pyruvate-lyase (amino-accepting; anthranilate-forming), EC 4.1.3.27
   NH3 + Chorismate -> H2O + Pyruvate + H+ + Anthranilate  (cytosol)
   Genes: TX73_RS23350
   KEGG R00985

9. N-(5-Phospho-D-ribosyl)anthranilate:pyrophosphate phosphoribosyl-transferase, EC 2.4.2.18
   PRPP + Anthranilate -> PPi + H+ + N-5-phosphoribosyl-anthranilate  (cytosol)
   Genes: TX73_RS14980
   KEGG R01073

10. N-(5-Phospho-beta-D-ribosyl)anthranilate ketol-isomerase, EC 5.3.1.24
   N-5-phosphoribosyl-anthranilate <-> 1-(2-carboxyphenylamino)-1-deoxyribulose 5-phosphate  (cytosol)
   Genes: TX73_RS00355
   KEGG R03509

11. 1-(2-Carboxyphenylamino)-1-deoxy-D-ribulose-5-phosphate carboxy-lyase(cyclizing), EC 4.1.1.48
   H+ + 1-(2-carboxyphenylamino)-1-deoxyribulose 5-phosphate -> H2O + CO2 + Indoleglycerol phosphate  (cytosol)
   Genes: TX73_RS14985
   KEGG R03508

12. (1S,2R)-1-C-(indol-3-yl)glycerol 3-phosphate D-glyceraldehyde-3-phosphate-lyase, EC 4.2.1.20
   Indoleglycerol phosphate <-> Glyceraldehyde3-phosphate + indol  (cytosol)
   Genes: TX73_RS00365 and TX73_RS00360
   KEGG R02340

13. L-serine hydro-lyase (adding indole; L-tryptophan-forming), EC 4.2.1.20
   L-Serine + indol -> H2O + L-Tryptophan  (cytosol)
   Genes: TX73_RS00365 and TX73_RS00360
   KEGG R00674

14. Chorismate pyruvate-lyase (amino-accepting), EC 4.1.3.27
   L-Glutamine + Chorismate -> Pyruvate + H+ + L-Glutamate + Anthranilate  (cytosol)
   Genes: TX73_RS23350
   KEGG R00986

15. Chorismate pyruvatemutase, EC 5.4.99.5
   Chorismate -> Prephenate  (cytosol)
   Genes: TX73_RS23030 or TX73_RS19145
   KEGG R01715

16. prephenate hydro-lyase (decarboxylating; phenylpyruvate-forming), EC 4.2.1.51
   H+ + Prephenate -> H2O + CO2 + Phenylpyruvate  (cytosol)
   Genes: TX73_RS19145
   KEGG R01373

17. Prephenate:NAD+ oxidoreductase(decarboxylating), EC 1.3.1.12
   NAD + Prephenate -> NADH + CO2 + p-hydroxyphenylpyruvate  (cytosol)
   Genes: TX73_RS23040
   KEGG R01728

18. L-arogenate hydro-lyase (decarboxylating; L-phenylalanine-forming, EC 4.2.1.51
   H+ + Pretyrosine -> H2O + CO2 + L-Phenylalanine  (cytosol)
   Genes: TX73_RS19145
   KEGG R00691

Subsystem: Phenylalanine, tyrosine and tryptophan biosynthesis